One subsystem of 16bestgem Ectocarpus sp7, a genome-scale metabolic model of Ectocarpus: 3 reactions and 3 genes.

1. 5'-deoxyadenosine nuclosidase
   5'-deoxyadenosine + H2O => 5-deoxy-D-ribose + adenine  (cytosol)
   Genes: Ec_07_007230_1

2. RXN-21317
   ATP + 5-deoxy-D-ribose => ADP + 5-deoxy-α-D-ribose 1-phosphate + H+  (cytosol)
   Genes: Ec_21_001010_1

3. RXN-21315
   5-deoxy-α-D-ribose 1-phosphate <=> 5-deoxy-D-ribulose 1-phosphate  (cytosol)
   Genes: (Ec_21_001010_1) or (Ec_16_004770_1)

Subsystem: 5'-deoxyadenosine degradation II